1,4-dichlorobenzene degradation in an organism or community that the file does not name
Subsystem of gapseq_com (YunliEricHsieh/IMIC), a genome-scale metabolic model of an organism or community that the file does not name. It holds 3 reactions and 2 genes.
The model file names no subsystems; reactions are grouped by the subsystem or pathway that their identifiers have in BiGG, VMH, KEGG or MetaCyc, so a group may be only a fragment of its pathway.

reaction | equation | compartment | EC | gene rule | PMID
3-oxoadipate:NAD+ oxidoreductase | H+-c0 + NADH-c0 + Maleylacetate-c0 => 3-Oxoadipate-c0 + NAD-c0 | c 8 | - | HLX50_19445 | -
3-oxoadipate:NADP+ oxidoreductase | H+-c0 + Maleylacetate-c0 + NADPH-c0 => NADP-c0 + 3-Oxoadipate-c0 | c 8 | - | - | -
maleylacetate reductase | H+-c0 + NADH-c0 + 5-Methylmaleylacetate-c0 => 2-Methyl-3-oxoadipate-c0 + NAD-c0 | c 8 | - | HLX50_20120 | -